Reactions with no subsystem in Chlorobium tepidum (strain ATCC 49652 / DSM 12025 / TLS) (part 4 of 5)
Subsystem of Path2Models BMID000000141427, a genome-scale metabolic model of Chlorobium tepidum (strain ATCC 49652 / DSM 12025 / TLS). It holds 654 reactions and 337 genes.

398. Secondary_alcohol:NAD+ oxidoreductase, EC 1.1.1.1, 1.1.1.-
   H(+) + NADH(2-) + ketone <-> a secondary alcohol + NAD(+)  (intracellular)
   Genes: MetaCyc_GHN0_987_MONOMER or MetaCyc_GHN0_1184_MONOMER or MetaCyc_GHN0_1307_MONOMER

399. MNXR21100_i, EC 1.1.1.1
   H(+) + NADH(2-) + 3-methoxy-4-hydroxyphenylglycolaldehyde <-> 3-methoxy-4-hydroxyphenylglycol + NAD(+)  (intracellular)
   Genes: MetaCyc_GHN0_987_MONOMER or MetaCyc_GHN0_1184_MONOMER or MetaCyc_GHN0_1307_MONOMER

400. RXN66-478
   phytol + NAD(+) <-> phytenal: C20H38O + NADH(2-) + H(+)  (intracellular)
   Genes: MetaCyc_GHN0_987_MONOMER or MetaCyc_GHN0_1184_MONOMER or MetaCyc_GHN0_1307_MONOMER

401. 3-Methylbutanol:NAD(P) oxidoreductase, EC 1.1.1.1, 1.1.1.265
   H(+) + NADH(2-) + 3-methylbutanal <-> isoamylol + NAD(+)  (intracellular)
   Genes: MetaCyc_GHN0_987_MONOMER or MetaCyc_GHN0_1184_MONOMER or MetaCyc_GHN0_1307_MONOMER

402. MNXR22689_i, EC 1.1.1.1
   H(+) + NADH(2-) + 3-indoleglycolaldehyde <-> NAD(+) + indole-3-glycol  (intracellular)
   Genes: MetaCyc_GHN0_987_MONOMER or MetaCyc_GHN0_1184_MONOMER or MetaCyc_GHN0_1307_MONOMER

403. MNXR22908_i, EC 1.1.1.1
   H(+) + NADH(2-) + 2-methylbutanal <-> 2-methylbutan-1-ol + NAD(+)  (intracellular)
   Genes: MetaCyc_GHN0_987_MONOMER or MetaCyc_GHN0_1184_MONOMER or MetaCyc_GHN0_1307_MONOMER

404. MNXR21032_i, EC 1.1.1.1
   H(+) + NADH(2-) + (5-hydroxyindol-3-yl)acetaldehyde <-> NAD(+) + 5-hydroxytryptophol  (intracellular)
   Genes: MetaCyc_GHN0_987_MONOMER or MetaCyc_GHN0_1184_MONOMER or MetaCyc_GHN0_1307_MONOMER

405. fluoroacetaldehyde:NAD+ oxidoreductase, EC 1.2.1.69
   H2O + fluoroacetaldehyde + NAD(+) <-> 2 H(+) + NADH(2-) + fluoroacetate  (intracellular)

406. MNXR21503_i
   H(+) + NADH(2-) + 3-dehydrocholate <-> isocholate + NAD(+)  (intracellular)
   Genes: MetaCyc_GHN0_1074_MONOMER or MetaCyc_GHN0_1989_MONOMER

407. MNXR62693_i, EC 1.2.1.-
   4 H(+) + NADH(2-) + 3-oxocholest-4-en-26-oate <-> 3-oxocholest-4-en-26-al + H2O + NAD(+)  (intracellular)

408. MNXR62694_i, EC 1.1.1.-
   H(+) + NADH(2-) + dioxygen + 3-oxocholest-4-en-26-ol <-> 3-oxocholest-4-en-26-al + 2 H2O + NAD(+)  (intracellular)

409. MNXR22320_i, EC 1.1.1.35
   H(+) + NADH(2-) + 3,24-dioxocholest-4-en-26-oyl-CoA <-> NAD(+) + 24-hydroxy-3-oxocholest-4-en-26-oyl-CoA  (intracellular)

410. MNXR22319_i, EC 4.2.1.-
   H2O + 3-oxocholest-4,24-dien-26-oyl-CoA <-> 24-hydroxy-3-oxocholest-4-en-26-oyl-CoA  (intracellular)

411. MNXR5767_i, EC 1.1.1.-, 1.1.1.41
   H(+) + NADH(2-) + oxalatosuccinate(3-) <-> D-threo-isocitrate(3-) + NAD(+)  (intracellular)
   Genes: MetaCyc_GHN0_369_MONOMER

412. acyl-[acyl-carrier-protein]:NAD+ oxidoreductase, EC 1.3.1.9
   H(+) + NADH(2-) + a trans-2-enoyl-[acyl-carrier protein] <-> NAD(+) + acyl-[acyl-carrier protein]  (intracellular)
   Genes: MetaCyc_GHN0_368_MONOMER

413. MNXR61508_i, EC 2.3.1.41
   CO(2) + a 3-oxoacyl-[acp] + holo-[acyl-carrier protein] <-> a malonyl-[acp] + acyl-[acyl-carrier protein]  (intracellular)
   Genes: MetaCyc_GHN0_2156_MONOMER

414. MNXR64033_i, EC 2.3.1.41
   a cis-delta7-C26:1-[acp] + a malonyl-[acp] <-> a cis-delta9-3-oxo-C28:1-[acp] + CO(2) + holo-[acyl-carrier protein]  (intracellular)
   Genes: MetaCyc_GHN0_2156_MONOMER

415. MNXR64035_i, EC 1.1.1.100
   H(+) + a cis-delta9-3-oxo-C28:1-[acp] + NADPH <-> a cis-delta9-3-hydroxyC28:1-[acp] + NADP(+)  (intracellular)
   Genes: MetaCyc_GHN0_1805_MONOMER or MetaCyc_GHN0_2158_MONOMER

416. MNXR64079_i, EC 1.1.1.100
   H(+) + a cis,cis-delta17,29-3-oxo-C48:2-[acp] + NADPH <-> a cis,cis-delta17,29-3-hydroxyC48:2-[acp] + NADP(+)  (intracellular)
   Genes: MetaCyc_GHN0_1805_MONOMER or MetaCyc_GHN0_2158_MONOMER

417. MNXR64021_i, EC 1.1.1.100
   H(+) + a cis-delta11-3-oxo-C30:1-[acp] + NADPH <-> a cis-delta11-3-hydroxyC30:1-[acp] + NADP(+)  (intracellular)
   Genes: MetaCyc_GHN0_1805_MONOMER or MetaCyc_GHN0_2158_MONOMER

418. MNXR23882_i, EC 1.1.1.100
   H(+) + NADPH + a 3-oxo-palmitoyl-[acp] <-> an (R)-3-hydroxypalmitoyl-[acp] + NADP(+)  (intracellular)
   Genes: MetaCyc_GHN0_1805_MONOMER or MetaCyc_GHN0_2158_MONOMER

419. MNXR20008_i, EC 4.2.1.59
   H2O + a trans hexadecenoyl-[acp] <-> an (R)-3-hydroxypalmitoyl-[acp]  (intracellular)

420. MNXR64012_i, EC 1.1.1.100
   H(+) + a cis-delta19-3-oxo-C38:1-[acp] + NADPH <-> a cis-delta19-3-hydroxyC38:1-[acp] + NADP(+)  (intracellular)
   Genes: MetaCyc_GHN0_1805_MONOMER or MetaCyc_GHN0_2158_MONOMER

421. MNXR64031_i, EC 1.1.1.100
   H(+) + a cis,cis-delta13,25-3-oxo-C44:2-[acp] + NADPH <-> a cis,cis-delta13,25-3-hydroxyC44:2-[acp] + NADP(+)  (intracellular)
   Genes: MetaCyc_GHN0_1805_MONOMER or MetaCyc_GHN0_2158_MONOMER

422. MNXR23892_i, EC 1.1.1.100
   H(+) + a 3-oxo-cis-vaccenoyl-[acp] + NADPH <-> a (R)-3-hydroxy-cis-vaccenoyl-[acp] + NADP(+)  (intracellular)
   Genes: MetaCyc_GHN0_1805_MONOMER or MetaCyc_GHN0_2158_MONOMER

423. MNXR23893_i, EC 4.2.1.59
   a (R)-3-hydroxy-cis-vaccenoyl-[acp] <-> a cis-vaccen-2-enoyl-[acp] + H2O  (intracellular)

424. MNXR20965_i, EC 1.1.1.100
   H(+) + a 3-oxo-cis-Δ7-tetradecenoyl-[acp] + NADPH <-> a 3R-hydroxy cis Δ7-tetradecenoyl-[acp] + NADP(+)  (intracellular)
   Genes: MetaCyc_GHN0_1805_MONOMER or MetaCyc_GHN0_2158_MONOMER

425. MNXR20966_i, EC 4.2.1.59
   a 3R-hydroxy cis Δ7-tetradecenoyl-[acp] <-> a trans-Δ3-cis-Δ7-tetradecenoyl-[acp] + H2O  (intracellular)

426. MNXR64091_i, EC 1.1.1.100
   H(+) + a cis,cis-delta19,31-3-oxo-C50:2-[acp] + NADPH <-> a cis,cis-delta19,31-3-hydroxyC50:2-[acp] + NADP(+)  (intracellular)
   Genes: MetaCyc_GHN0_1805_MONOMER or MetaCyc_GHN0_2158_MONOMER

427. MNXR23862_i, EC 1.3.1.39
   H(+) + NADPH + a crotonyl-[acp] <-> NADP(+) + a butyryl-[acp]  (intracellular)
   Genes: MetaCyc_GHN0_368_MONOMER

428. MNXR23948_i, EC 1.3.1.9
   H(+) + NADH(2-) + a crotonyl-[acp] <-> a butyryl-[acp] + NAD(+)  (intracellular)

429. MNXR23952_i, EC 1.3.1.9
   H(+) + NADH(2-) + a trans dodec-2-enoyl-[acp] <-> a dodecanoyl-[acp] + NAD(+)  (intracellular)

430. MNXR23876_i, EC 1.3.1.39
   H(+) + NADPH + a trans dodec-2-enoyl-[acp] <-> NADP(+) + a dodecanoyl-[acp]  (intracellular)
   Genes: MetaCyc_GHN0_368_MONOMER

431. MNXR64085_i, EC 1.1.1.100
   H(+) + a cis,cis-delta11,29-3-oxo-C48:2-[acp] + NADPH <-> a cis,cis-delta11,29-3-hydroxy C48:2-[acp] + NADP(+)  (intracellular)
   Genes: MetaCyc_GHN0_1805_MONOMER or MetaCyc_GHN0_2158_MONOMER

432. hydrogen:NADP+ oxidoreductase, EC 1.12.1.2, 1.12.1.3
   H(+) + NADPH <-> NADP(+) + H2  (intracellular)
   Genes: MetaCyc_GHN0_1281_MONOMER or MetaCyc_GHN0_1282_MONOMER or MetaCyc_GHN0_1931_MONOMER or MetaCyc_GHN0_1932_MONOMER or MetaCyc_GHN0_1933_MONOMER or MetaCyc_GHN0_1934_MONOMER

433. Hydrogen:NAD+ oxidoreductase, EC 1.12.1.2, 1.8.1.15
   H(+) + NADH(2-) <-> NAD(+) + H2  (intracellular)
   Genes: MetaCyc_GHN0_1281_MONOMER or MetaCyc_GHN0_1282_MONOMER or MetaCyc_GHN0_1931_MONOMER or MetaCyc_GHN0_1932_MONOMER or MetaCyc_GHN0_1933_MONOMER or MetaCyc_GHN0_1934_MONOMER

434. MNXR62576_i
   2 H(+) + a reduced hydrogenase 3 <-> an oxidized hydrogenase 3 + H2  (intracellular)
   Genes: MetaCyc_GHN0_1281_MONOMER or MetaCyc_GHN0_1282_MONOMER or MetaCyc_GHN0_1931_MONOMER or MetaCyc_GHN0_1932_MONOMER or MetaCyc_GHN0_1933_MONOMER or MetaCyc_GHN0_1934_MONOMER

435. MNXR22038_i
   H(+) + a reduced hydrogenase 3 + CO(2) <-> an oxidized hydrogenase 3 + formate  (intracellular)

436. glycinamide ribonucleotide transformylase, EC 2.1.2.-
   H(+) + N(2)-formyl-N(1)-(5-phospho-D-ribosyl)glycinamide(2-) + ADP + phosphate <-> ATP + formate + N(1)-(5-phospho-D-ribosyl)glycinamide(1-)  (intracellular)
   Genes: MetaCyc_GHN0_337_MONOMER or MetaCyc_GHN0_1097_MONOMER

437. GTP 7,8-8,9-dihydrolase, EC 3.5.4.16
   H2O + GTP <-> H(+) + formate + 7,8-dihydroneopterin 3'-triphosphate(4-)  (intracellular)
   Genes: MetaCyc_GHN0_814_MONOMER

438. Formyl-L-methionyl peptide amidohydrolase, EC 3.5.1.88
   H2O + formyl-L-methionyl peptide <-> H(+) + formate + methionyl peptide  (intracellular)
   Genes: MetaCyc_GHN0_1493_MONOMER

439. MNXR23949_i, EC 1.3.1.9
   H(+) + NADH(2-) + a trans hex-2-enoyl-[acp] <-> a hexanoyl-[acp] + NAD(+)  (intracellular)

440. MNXR63793_i, EC 2.3.1.41
   H(+) + a hexanoyl-[acp] + malonyl-CoA <-> CoA + CO(2) + a 3-oxo-octanoyl-[acp]  (intracellular)
   Genes: MetaCyc_GHN0_2156_MONOMER

441. MNXR64084_i, EC 2.3.1.41
   a cis-delta15-C34:1-[acp] + a malonyl-[acp] <-> a cis-delta17-3-oxo-C36:1-[acp] + CO(2) + holo-[acyl-carrier protein]  (intracellular)
   Genes: MetaCyc_GHN0_2156_MONOMER

442. MNXR36837_i, EC 2.3.1.41
   CO(2) + a 3-oxoacyl-[acp] + holo-[acyl-carrier protein] <-> a 2,3,4-saturated fatty acyl-[acp] + a malonyl-[acp]  (intracellular)
   Genes: MetaCyc_GHN0_2160_MONOMER or MetaCyc_GHN0_2156_MONOMER

443. MNXR64009_i, EC 2.3.1.41
   a cis-delta17-C36:1-[acp] + a malonyl-[acp] <-> a cis-delta19-3-oxo-C38:1-[acp] + CO(2) + holo-[acyl-carrier protein]  (intracellular)
   Genes: MetaCyc_GHN0_2156_MONOMER

444. MNXR64020_i, EC 2.3.1.41
   a cis-delta11-3-oxo-C30:1-[acp] + CO(2) + holo-[acyl-carrier protein] <-> a cis-delta9-C28:1-[acp] + a malonyl-[acp]  (intracellular)
   Genes: MetaCyc_GHN0_2156_MONOMER

445. MNXR64045_i, EC 2.3.1.41
   a cis-delta5-C24:1-[acp] + a malonyl-[acp] <-> a cis-delta7-3-oxo-C26:1-[acp] + CO(2) + holo-[acyl-carrier protein]  (intracellular)
   Genes: MetaCyc_GHN0_2156_MONOMER

446. MNXR64034_i, EC 2.3.1.41
   a cis-delta11-C30:1-[acp] + a malonyl-[acp] <-> a cis-delta13-3-oxo-C32:1-[acp] + CO(2) + holo-[acyl-carrier protein]  (intracellular)
   Genes: MetaCyc_GHN0_2156_MONOMER

447. MNXR64047_i, EC 2.3.1.41
   a cis-delta13-C32:1-[acp] + a malonyl-[acp] <-> a cis-delta15-3-oxo-C34:1-[acp] + CO(2) + holo-[acyl-carrier protein]  (intracellular)
   Genes: MetaCyc_GHN0_2156_MONOMER

448. MNXR64038_i, EC 2.3.1.41
   a cis-docos-3-enoyl-[acp] + a malonyl-[acp] <-> a cis-delta5-3-oxo-C24:1-[acp] + CO(2) + holo-[acyl-carrier protein]  (intracellular)
   Genes: MetaCyc_GHN0_2156_MONOMER

449. MNXR47463_i, EC 2.3.1.41
   CO(2) + an acetoacetyl-[acp] + holo-[acyl-carrier protein] <-> acetyl-[acyl-carrier protein] + a malonyl-[acp]  (intracellular)
   Genes: MetaCyc_GHN0_2160_MONOMER

450. MNXR19386_i, EC 2.3.1.180
   CoA + CO(2) + an acetoacetyl-[acp] <-> acetyl-CoA(4-) + a malonyl-[acp]  (intracellular)
   Genes: MetaCyc_GHN0_2160_MONOMER

451. MNXR37931_i
   a cis-Δ3-decenoyl-[acp] + a malonyl-[acp] <-> a 3-oxo-cis-Δ5-dodecenoyl-[acp] + CO(2) + holo-[acyl-carrier protein]  (intracellular)
   Genes: MetaCyc_GHN0_2160_MONOMER

452. MNXR37887_i, EC 3.1.2.14
   H2O + a palmitoyl-[acp] <-> H(+) + palmitate + holo-[acyl-carrier protein]  (intracellular)

453. R03758, EC 1.1.1.103
   2 H(+) + L-2-amino-3-oxobutanoate <-> ammonioacetone + CO(2)  (intracellular)

454. MNXR62640_i, EC 2.5.1.3
   2 H(+) + 2-Methyl-4-amino-5-hydroxymethylpyrimidine diphosphate + 2-(2-carboxy-4-methylthiazol-5-yl)ethyl phosphate <-> diphosphate(3-) + CO(2) + thiamine(1+) monophosphate(2-)  (intracellular)
   Genes: MetaCyc_GHN0_1206_MONOMER or MetaCyc_GHN0_1207_MONOMER

455. MNXR63219_i
   H(+) + a 2(R)-hydroperoxy fatty acid <-> CO(2) + H2O + fatty aldehyde  (intracellular)

456. MNXR63619_i
   H(+) + bacteriochlorophyllide a + Geranylgeranyl diphosphate <-> diphosphate(3-) + geranylgeranyl-bacteriochlorophyll a  (intracellular)
   Genes: MetaCyc_GHN0_1649_MONOMER

457. MNXR20224_i, EC 6.2.1.22
   acetate + ATP + a [citrate-lyase] (thiol form) <-> diphosphate(3-) + AMP + a [citrate-lyase] (acetyl form)  (intracellular)

458. MNXR19391_i, EC 2.3.1.49
   S-acetylphosphopantotheine(2-) + a [citrate-lyase] (thiol form) <-> D-pantetheine 4'-phosphate + a [citrate-lyase] (acetyl form)  (intracellular)

459. MNXR20227_i, EC 3.1.2.16
   6 H2O + a [citrate-lyase] (acetyl form) <-> 6 acetate + a [citrate-lyase] (thiol form)  (intracellular)

460. O3-Acetyl-L-serine acetate-lyase (adding hydrogen sulfide), EC 2.5.1.47
   2 H(+) + acetate + L-selenocysteine zwitterion <-> H(+) + O-acetyl-L-serine zwitterion + hydrogen selenide  (intracellular)
   Genes: MetaCyc_GHN0_725_MONOMER or MetaCyc_GHN0_1961_MONOMER

461. MNXR55353_i, EC 6.2.1.3
   diphosphate(3-) + (Z)-15-tetracosenoyl-CoA + AMP <-> CoA + ATP + nervonate  (intracellular)
   Genes: MetaCyc_GHN0_47_MONOMER or MetaCyc_GHN0_1188_MONOMER

462. RXN66-484
   pristanate + CoA + ATP <-> pristanoyl-CoA + diphosphate(3-) + AMP  (intracellular)
   Genes: MetaCyc_GHN0_47_MONOMER or MetaCyc_GHN0_1188_MONOMER

463. RXN66-480
   phytenate: C20H37O2 + ATP + CoA <-> phytenoyl-CoA: C41H68N7O17P3S + AMP + diphosphate(3-)  (intracellular)
   Genes: MetaCyc_GHN0_47_MONOMER or MetaCyc_GHN0_1188_MONOMER

464. MNXR22359_i, EC 6.2.1.-
   diphosphate(3-) + AMP + 3,24-dioxocholest-4-en-26-oyl-CoA <-> CoA + ATP + 3,24-dioxo-cholest-4-en-26-oate  (intracellular)

465. MNXR62686_i, EC 3.1.2.-
   2 H(+) + propanoyl-CoA + 3,24-dioxo-cholest-4-en-26-oate <-> 3-oxo-24-(isopropanoyl)-cholest-4,24-dien-26-oyl-CoA + H2O  (intracellular)

466. MNXR2041_i, EC 6.2.1.2, 6.2.1.3
   diphosphate(3-) + AMP + octanoyl-CoA(4-) <-> CoA + ATP + octanoate  (intracellular)
   Genes: MetaCyc_GHN0_47_MONOMER or MetaCyc_GHN0_1188_MONOMER

467. MNXR63875_i, EC 6.4.1.2
   a biotinylated [BCCP dimer] + malonyl-CoA <-> a carboxylated-biotinylated [BCCP dimer] + acetyl-CoA(4-)  (intracellular)

468. MNXR22325_i, EC 2.3.1.16
   CoA + 3,22-dioxochol-4-en-24-oyl-CoA <-> acetyl-CoA(4-) + 3-oxo-23,24-bisnorchol-4-en-22-oyl-CoA  (intracellular)

469. MNXR22346_i, EC 3.1.2.-
   H2O + 3-[(3aS,4S,5R,7aS)-5-hydroxy-7a-methyl-1-oxo-octahydro-1H-inden-4-yl]-3-oxopropanoyl-CoA <-> H(+) + 3-[(3aS,4S,5R,7aS)-5-hydroxy-7a-methyl-1-oxo-octahydro-1H-indene-4-carboxylate + acetyl-CoA(4-)  (intracellular)

470. MNXR23866_i, EC 1.3.1.39
   H(+) + NADPH + a trans hex-2-enoyl-[acp] <-> NADP(+) + a hexanoyl-[acp]  (intracellular)
   Genes: MetaCyc_GHN0_368_MONOMER

471. MNXR23872_i, EC 1.3.1.39
   H(+) + NADPH + a trans-Δ2-decenoyl-[acp] <-> NADP(+) + a decanoyl-[acp]  (intracellular)
   Genes: MetaCyc_GHN0_368_MONOMER

472. MNXR23951_i, EC 1.3.1.9
   H(+) + NADH(2-) + a trans-Δ2-decenoyl-[acp] <-> a decanoyl-[acp] + NAD(+)  (intracellular)

473. MNXR22345_i, EC 1.1.1.35
   H(+) + NADH(2-) + 3-[(3aS,4S,5R,7aS)-5-hydroxy-7a-methyl-1-oxo-octahydro-1H-inden-4-yl]-3-oxopropanoyl-CoA <-> NAD(+) + 3-[(3aS,4S,5R,7aS)-5-hydroxy-7a-methyl-1-oxo-octahydro-1H-inden-4-yl]-3-hydroxypropanoyl-CoA  (intracellular)

474. MNXR22344_i, EC 4.2.1.-
   H2O + (2E)-3-[(3aS,4S,5R,7aS)-5-hydroxy-7a-methyl-1-oxo-octahydro-1H-inden-4-yl]prop-2-enoyl-CoA <-> 3-[(3aS,4S,5R,7aS)-5-hydroxy-7a-methyl-1-oxo-octahydro-1H-inden-4-yl]-3-hydroxypropanoyl-CoA  (intracellular)

475. MNXR62675_i, EC 1.2.1.-
   H(+) + NADH(2-) + propanoyl-CoA <-> CoA + NAD(+) + propanal  (intracellular)

476. MNXR23950_i, EC 1.3.1.9
   H(+) + NADH(2-) + a trans oct-2-enoyl-[acp] <-> an octanoyl-[acp] + NAD(+)  (intracellular)

477. MNXR23869_i, EC 1.3.1.39
   H(+) + NADPH + a trans oct-2-enoyl-[acp] <-> NADP(+) + an octanoyl-[acp]  (intracellular)
   Genes: MetaCyc_GHN0_368_MONOMER

478. MNXR64074_i, EC 1.1.1.100
   H(+) + a cis,cis-delta21,39-3-oxo-C58:2-[acp] + NADPH <-> a cis,cis-delta21,39-3-hydroxyC58:2-[acp] + NADP(+)  (intracellular)
   Genes: MetaCyc_GHN0_1805_MONOMER or MetaCyc_GHN0_2158_MONOMER

479. MNXR64040_i, EC 1.1.1.100
   H(+) + a cis,cis-delta7,19-3-oxo-C38:2-[acp] + NADPH <-> a cis,cis-delta7,19-3-hydroxyC38:2-[acp] + NADP(+)  (intracellular)
   Genes: MetaCyc_GHN0_1805_MONOMER or MetaCyc_GHN0_2158_MONOMER

480. MNXR21510_i, EC 1.1.1.100
   H(+) + a 3-oxo-pimelyl-[acp] methyl ester + NADPH <-> a 3R-hydroxypimelyl-[acp] methyl ester + NADP(+)  (intracellular)
   Genes: MetaCyc_GHN0_1805_MONOMER or MetaCyc_GHN0_2158_MONOMER

481. MNXR21511_i, EC 4.2.1.59
   a 3R-hydroxypimelyl-[acp] methyl ester <-> an enoylpimelyl-[acp] methyl ester + H2O  (intracellular)

482. MNXR19616_i, EC 1.1.1.100
   H(+) + NADPH + a 3-oxoacyl-[acp] <-> NADP(+) + a (3R)-3-hydroxyacyl-[acyl-carrier protein]  (intracellular)
   Genes: MetaCyc_GHN0_1805_MONOMER or MetaCyc_GHN0_2158_MONOMER

483. MNXR19611_i, EC 4.2.1.59
   H2O + a trans-2-enoyl-[acyl-carrier protein] <-> a (3R)-3-hydroxyacyl-[acyl-carrier protein]  (intracellular)

484. MNXR23883_i, EC 1.3.1.39
   H(+) + NADPH + a trans hexadecenoyl-[acp] <-> a palmitoyl-[acp] + NADP(+)  (intracellular)

485. MNXR23954_i, EC 1.3.1.9
   H(+) + NADH(2-) + a trans hexadecenoyl-[acp] <-> a palmitoyl-[acp] + NAD(+)  (intracellular)

486. MNXR22364_i, EC 1.2.1.-
   2 H(+) + NADH(2-) + 3-oxo-24-ethyl-cholest-4-en-26-oate <-> 3-oxo-24-ethyl-26-al-cholest-4-ene + H2O + NAD(+)  (intracellular)

487. MNXR64024_i, EC 1.1.1.100
   H(+) + a cis,cis-delta5,23-3-oxo-C42:2-[acp] + NADPH <-> a cis,cis-delta5,23-3-hydroxyC42:2-[acp] + NADP(+)  (intracellular)
   Genes: MetaCyc_GHN0_1805_MONOMER or MetaCyc_GHN0_2158_MONOMER

488. MNXR22348_i
   NADH(2-) + H2O <-> (6S)-6beta-hydroxy-1,4,5,6-tetrahydronicotinamide adenine dinucleotide  (intracellular)

489. MNXR22349_i
   NADH(2-) + H2O <-> (6R)-6beta-hydroxy-1,4,5,6-tetrahydronicotinamide adenine dinucleotide  (intracellular)

490. MNXR22261_i, EC 1.4.3.19
   H(+) + 2-iminoacetate + hydrogen peroxide <-> glycine + dioxygen  (intracellular)

491. MNXR63891_i, EC 4.1.2.5
   2-amino-3-hydroxybutanoic acid <-> glycine + acetaldehyde  (intracellular)
   Genes: MetaCyc_GHN0_1629_MONOMER

492. fluoroacetaldehyde:L-threonine aldehydetransferase, EC 2.2.1.8
   4-fluoro-L-threonine zwitterion + acetaldehyde <-> L-threonine zwitterion + fluoroacetaldehyde  (intracellular)

493. MNXR61914_i, EC 1.9.3.1
   2 H2O + 4 ferricytochrome c <-> 4 a reduced c-type cytochrome + dioxygen  (intracellular)

494. superoxide:superoxide oxidoreductase, EC 1.15.1.1
   2 H(+) + 2 superoxide <-> hydrogen peroxide + dioxygen  (intracellular)
   Genes: MetaCyc_GHN0_1243_MONOMER

495. MNXR22215_i
   2 Fe(2+) + 2 dioxygen <-> 2 Fe(3+) + 2 superoxide  (intracellular)

496. MNXR62621_i
   H(+) + Fe(2+) + hydrogen peroxide <-> Fe(3+) + H2O + hydroxyl  (intracellular)

497. MNXR62371_i
   H(+) + 8-oxo-GTP <-> GTP + hydroxyl  (intracellular)

498. MNXR62372_i
   H(+) + 8-oxo-dGTP <-> dGTP(3-) + hydroxyl  (intracellular)

499. MNXR61744_i, EC 3.4.11.18
   H2O + a protein with N-terminal methionine <-> L-methionine zwitterion + a peptide  (intracellular)
   Genes: MetaCyc_GHN0_2215_MONOMER

500. MNXR61805_i, EC 3.4.24.3, 3.4.24.7
   a peptide <-> a collagen  (intracellular)
   Genes: MetaCyc_GHN0_1930_MONOMER

501. MNXR61742_i, EC 3.4.11.15, 3.4.11.20, 3.4.11.21, 3.4.11.3, 3.4.11.6, 3.4.18.1, 3.4.21.-, 3.4.21.1, 3.4.21.10, 3.4.21.100, 3.4.21.102, 3.4.21.103, 3.4.21.106, 3.4.21.107, 3.4.21.108, 3.4.21.109, 3.4.21.112, 3.4.21.117, 3.4.21.118, 3.4.21.12, 3.4.21.19, 3.4.21.2, 3.4.21.20, 3.4.21.25, 3.4.21.26, 3.4.21.3, 3.4.21.34, 3.4.21.35, 3.4.21.36, 3.4.21.37, 3.4.21.39, 3.4.21.4, 3.4.21.48, 3.4.21.49, 3.4.21.50, 3.4.21.53, 3.4.21.57, 3.4.21.59, 3.4.21.61, 3.4.21.62, 3.4.21.63, 3.4.21.64, 3.4.21.65, 3.4.21.66, 3.4.21.67, 3.4.21.70, 3.4.21.71, 3.4.21.76, 3.4.21.78, 3.4.21.79, 3.4.21.80, 3.4.21.81, 3.4.21.82, 3.4.21.90, 3.4.21.91, 3.4.21.92, 3.4.21.93, 3.4.21.94, 3.4.21.96, 3.4.21.97, 3.4.21.99, 3.4.22.1, 3.4.22.10, 3.4.22.15, 3.4.22.16, 3.4.22.2, 3.4.22.25, 3.4.22.27, 3.4.22.3, 3.4.22.30, 3.4.22.31, 3.4.22.32, 3.4.22.33, 3.4.22.34, 3.4.22.35, 3.4.22.37, 3.4.22.38, 3.4.22.39, 3.4.22.41, 3.4.22.42, 3.4.22.43, 3.4.22.44, 3.4.22.46, 3.4.22.47, 3.4.22.48, 3.4.22.50, 3.4.22.51, 3.4.22.52, 3.4.22.6, 3.4.22.67, 3.4.22.7, 3.4.22.8, 3.4.23.1, 3.4.23.12, 3.4.23.16, 3.4.23.18, 3.4.23.19, 3.4.23.2, 3.4.23.20, 3.4.23.21, 3.4.23.22, 3.4.23.23, 3.4.23.24, 3.4.23.25, 3.4.23.26, 3.4.23.28, 3.4.23.29, 3.4.23.3, 3.4.23.30, 3.4.23.31, 3.4.23.32, 3.4.23.34, 3.4.23.40, 3.4.23.41, 3.4.23.42, 3.4.23.44, 3.4.23.47, 3.4.23.49, 3.4.23.5, 3.4.24.1, 3.4.24.11, 3.4.24.12, 3.4.24.15, 3.4.24.17, 3.4.24.18, 3.4.24.20, 3.4.24.21, 3.4.24.22, 3.4.24.23, 3.4.24.24, 3.4.24.25, 3.4.24.26, 3.4.24.27, 3.4.24.28, 3.4.24.29, 3.4.24.30, 3.4.24.31, 3.4.24.33, 3.4.24.34, 3.4.24.35, 3.4.24.36, 3.4.24.37, 3.4.24.38, 3.4.24.39, 3.4.24.40, 3.4.24.41, 3.4.24.42, 3.4.24.43, 3.4.24.44, 3.4.24.45, 3.4.24.46, 3.4.24.47, 3.4.24.48, 3.4.24.49, 3.4.24.50, 3.4.24.51, 3.4.24.52, 3.4.24.53, 3.4.24.54, 3.4.24.6, 3.4.24.60, 3.4.24.61, 3.4.24.62, 3.4.24.63, 3.4.24.65, 3.4.24.66, 3.4.24.67, 3.4.24.69, 3.4.24.72, 3.4.24.73, 3.4.24.74, 3.4.24.78, 3.4.24.81, 3.4.24.83, 3.4.24.85, 3.4.25.1, 5.3.4.1
   protein polypeptide chain <-> a peptide  (intracellular)
   Genes: MetaCyc_GHN0_136_MONOMER or MetaCyc_GHN0_517_MONOMER or MetaCyc_GHN0_1022_MONOMER or MetaCyc_GHN0_141_MONOMER or MetaCyc_GHN0_1683_MONOMER or MetaCyc_GHN0_1486_MONOMER or MetaCyc_GHN0_1337_MONOMER

502. MNXR61807_i, EC 3.4.24.-, 3.4.24.55, 3.4.24.76, 3.4.24.77
   H2O + protein polypeptide chain <-> a peptide  (intracellular)
   Genes: MetaCyc_GHN0_141_MONOMER or MetaCyc_GHN0_1683_MONOMER

503. MNXR61783_i, EC 3.4.21.83, 3.4.24.16, 3.4.24.70
   oligopeptide <-> a peptide  (intracellular)
   Genes: MetaCyc_GHN0_141_MONOMER or MetaCyc_GHN0_1683_MONOMER

504. MNXR61741_i, EC 3.4.11.-, 3.4.11.13, 3.4.11.22, 3.4.11.23
   H2O + protein polypeptide chain <-> an L-amino acid + a peptide  (intracellular)
   Genes: MetaCyc_GHN0_1619_MONOMER or MetaCyc_GHN0_1647_MONOMER

505. MNXR61739_i, EC 3.4.11.1, 3.4.11.14, 3.4.11.16, 3.4.11.9, 3.4.16.5, 3.4.17.1, 3.4.17.18, 3.4.17.19
   H2O + a peptide <-> an L-amino acid + a peptide  (intracellular)
   Genes: MetaCyc_GHN0_1212_MONOMER or MetaCyc_GHN0_1619_MONOMER or MetaCyc_GHN0_1647_MONOMER

506. MNXR62447_i, EC 3.4.24.84
   a peptide + a protein c-terminal S-farnesyl-L-cysteine <-> a protein S-farnesyl-L-cysteine  (intracellular)
   Genes: MetaCyc_GHN0_1548_MONOMER

507. MNXR61786_i, EC 3.4.21.89
   H2O + a peptide with a leader sequence <-> a leader sequence + a peptide  (intracellular)
   Genes: MetaCyc_GHN0_1489_MONOMER

508. MNXR61747_i, EC 3.4.11.5
   L-proline + a peptide <-> a L-prolyl peptide + H2O  (intracellular)
   Genes: MetaCyc_GHN0_188_MONOMER

509. MNXR61806_i, EC 3.4.24.32, 3.5.1.28
   H2O + peptidoglycan <-> N-acetylmuramate + a peptide  (intracellular)
   Genes: MetaCyc_GHN0_55_MONOMER or MetaCyc_GHN0_1257_MONOMER

510. 2'-Deoxyribonucleoside diphosphate:oxidized-thioredoxin 2'-oxidoreductase, EC 1.17.4.1
   thioredoxin + ribonucleoside diphosphate <-> thioredoxin disulfide + H2O + 2'-deoxyribonucleoside diphosphate  (intracellular)
   Genes: MetaCyc_GHN0_603_MONOMER

511. MNXR64198_i
   thioredoxin <-> thioredoxin disulfide + 2 e(-)  (intracellular)

512. MNXR49456_i
   7,7',9,9'-tetra-cis-lycopene + an electron-transfer-related quinol <-> an electron-transfer-related quinone + 7,9,9'-tri-cis-neurosporene  (intracellular)
   Genes: MetaCyc_GHN0_1453_MONOMER

513. MNXR49455_i
   9,9'-di-cis-zeta-carotene + an electron-transfer-related quinone <-> 7,9,9'-tri-cis-neurosporene + an electron-transfer-related quinol  (intracellular)
   Genes: MetaCyc_GHN0_1453_MONOMER

514. MNXR49572_i, EC 1.3.5.6
   9,9'-di-cis-zeta-carotene + 2 an electron-transfer-related quinone <-> 7,7',9,9'-tetra-cis-lycopene + 2 an electron-transfer-related quinol  (intracellular)
   Genes: MetaCyc_GHN0_1453_MONOMER

515. MNXR21811_i, EC 1.8.99.1
   3 H2O + [DsrC] persulfide <-> HSO(3)(-) + a DsrC protein with an intramolecular disulfide bond  (intracellular)

516. MNXR23192_i
   H(+) + HSO(3)(-) <-> HSO(3)(-)  (intracellular)

517. MNXR37222_i, EC 2.5.1.61
   4 H(+) + H2O + 4 porphobilinogen(1-) <-> 4 H(+) + 4 NH4(+) + hydroxymethylbilane  (intracellular)
   Genes: MetaCyc_GHN0_1466_MONOMER

518. MNXR32575_i, EC 4.2.1.75
   H2O + uroporphyrinogen III(8-) <-> hydroxymethylbilane  (intracellular)
   Genes: MetaCyc_GHN0_1467_MONOMER

519. MNXR24226_i
   H(+) + NH4(+) <-> NH4(+)  (intracellular)

520. MNXR62931_i, EC 1.4.3.19
   H(+) + 2-iminoacetate + H2O <-> NH4(+) + glyoxylate  (intracellular)

521. MNXR22800_i
   2 a biotinylated [BCCP monomer] <-> a biotinylated [BCCP dimer]  (intracellular)

522. MNXR61613_i, EC 2.7.3.9
   pyruvate + 3'-phospho-L-histidine <-> a [protein]-L-histidine + phosphoenolpyruvate  (intracellular)
   Genes: MetaCyc_GHN0_218_MONOMER

523. MNXR64155_i, EC 2.8.3.5
   acetoacetate + succinyl-CoA <-> succinate(2-) + acetoacetyl-CoA  (intracellular)

524. MNXR61623_i, EC 2.8.3.9
   acetoacetate + butanoyl-CoA <-> butyrate + acetoacetyl-CoA  (intracellular)

525. MNXR64187_i, EC 6.2.1.5
   ADP + phosphate + succinyl-CoA <-> CoA + succinate(2-) + ATP  (intracellular)
   Genes: MetaCyc_GHN0_285_MONOMER or MetaCyc_GHN0_398_MONOMER

526. MNXR64188_i, EC 6.2.1.4
   H(+) + CoA + succinate(2-) + GTP <-> GDP(2-) + phosphate + succinyl-CoA  (intracellular)
   Genes: MetaCyc_GHN0_285_MONOMER or MetaCyc_GHN0_398_MONOMER

527. MNXR64196_i, EC 2.3.1.117
   H2O + (S)-2,3,4,5-tetrahydrodipicolinate(2-) + succinyl-CoA <-> CoA + L-2-succinylamino-6-oxoheptanedioate(3-)  (intracellular)
   Genes: MetaCyc_GHN0_2308_MONOMER

528. MNXR55552_i, EC 2.7.6.5
   H(+) + guanosine 3',5'-bis(diphosphate) + AMP <-> ATP + GDP(2-)  (intracellular)
   Genes: MetaCyc_GHN0_1584_MONOMER

529. MNXR63988_i, EC 1.17.4.-
   H2O + dGDP + an oxidized NrdH glutaredoxin-like protein <-> GDP(2-) + a reduced NrdH glutaredoxin-like protein  (intracellular)